One subsystem of Reed2003 - Genome-scale metabolic network of Escherichia coli (iJR904) (BioSystemsUM/MEWpy), a genome-scale metabolic model of Escherichia coli str. K-12 substr. MG1655: 5 reactions and 1 gene.
The model file names no subsystems; reactions are grouped by the subsystem or pathway that their identifiers have in BiGG, VMH, KEGG or MetaCyc, so a group may be only a fragment of its pathway.

1. Glycerophosphodiester phosphodiesterase (Glycerophosphocholine), EC 3.1.4.2, 3.1.4.46
   sn-Glycero-3-phosphocholine + H2O -> Choline + Glycerol 3-phosphate + H+  (cytosol)
   Genes: glpQ [b2239]

2. Glycerophosphodiester phosphodiesterase (Glycerophosphoethanolamine), EC 3.1.4.2, 3.1.4.46
   sn-Glycero-3-phosphoethanolamine + H2O -> Ethanolamine + Glycerol 3-phosphate + H+  (cytosol)
   Genes: glpQ [b2239]

3. Glycerophosphodiester phosphodiesterase (Glycerophosphoserine), EC 3.1.4.46
   Glycerophosphoserine + H2O -> Glycerol 3-phosphate + H+ + L-Serine  (cytosol)
   Genes: glpQ [b2239]

4. Glycerophosphodiester phosphodiesterase (Glycerophosphoglycerol), EC 3.1.4.46
   Glycerophosphoglycerol + H2O -> Glycerol 3-phosphate + Glycerol + H+  (cytosol)
   Genes: glpQ [b2239]

5. Glycerophosphodiester phosphodiesterase (Glycerophosphoinositol), EC 3.1.4.44
   sn-Glycero-3-phospho-1-inositol + H2O -> Glycerol 3-phosphate + H+ + myo-Inositol  (cytosol)
   Genes: glpQ [b2239]

Subsystem: Glycerophospholipid metabolism